One subsystem of AAA028N15Balanced (celawson87/reverseEcology), a genome-scale metabolic model of an organism or community that the file does not name: 5 reactions and 1 gene.

- H2O + GTP => Formamidopyrimidine nucleoside triphosphate in the cytoplasm. GTP 7,8-8,9-dihydrolase (EC 3.5.4.16), encoded by kb|g.236167.CDS.66.
- H2O + Formamidopyrimidine nucleoside triphosphate <=> H+ + 2,5-Diaminopyrimidine nucleoside triphosphate + Formate in the cytoplasm. Formamidopyrimidine nucleoside triphosphate 7,8-8,9-dihydrolase (EC 3.5.4.16), encoded by kb|g.236167.CDS.66.
- 2,5-Diaminopyrimidine nucleoside triphosphate <=> 2,5-Diamino-6-(5'-triphosphoryl-3',4'-trihydroxy-2'-oxopentyl)- amino-4-oxopyrimidine in the cytoplasm. GTP 7,8-8,9-dihydrolase (EC 3.5.4.16, 6.-.-.-), encoded by kb|g.236167.CDS.66.
- H2O + GTP => H+ + Formate + 7,8-Dihydroneopterin 3'-triphosphate in the cytoplasm. GTP 7,8-8,9-dihydrolase (EC 3.5.4.16), encoded by kb|g.236167.CDS.66.
- H2O + 7,8-Dihydroneopterin 3'-triphosphate => 2,5-Diamino-6-(5'-triphosphoryl-3',4'-trihydroxy-2'-oxopentyl)- amino-4-oxopyrimidine in the cytoplasm. 2-Amino-4-hydroxy-6-(erythro-1,2,3-trihydroxypropyl) (EC 3.5.4.16), encoded by kb|g.236167.CDS.66.

Subsystem: Pterin metabolism|Methanopterin biosynthesis2|tRNA modification Archaea Henri|Folate Biosynthesis|Queuosine-Archaeosine Biosynthesis|Folate Biosynthesis (Phoenix Copy)|Zinc regulated enzymes|Pterin metabolism 3